Chlorocyclohexane and chlorobenzene degradation in Chlamydia trachomatis IU824
Subsystem of 1260222.3 (emmamglass/PATHGENN), a genome-scale metabolic model of Chlamydia trachomatis IU824. It holds 4 reactions and 1 gene.
The model file names no subsystems; reactions are grouped by the subsystem or pathway that their identifiers have in BiGG, VMH, KEGG or MetaCyc, so a group may be only a fragment of its pathway.
The model names genes by KEGG entries, such as dia:Dtpsy_1592. These are probably homologs, not this organism's own genes.

1. 1,3,4,6-Tetrachloro-1,4-cyclohexadiene chlorohydrolase (rxn20040_c), EC 3.8.1.5
   1,3,4,6-Tetrachloro-1,4-cyclohexadiene + H2O ⇌ H+ + Cl- + 2,4,5-Trichloro-2,5-cyclohexadiene-1-ol  (cytosol)
   Genes: dia:Dtpsy_1592

2. LINB2-RXN (rxn20041_c), EC 3.8.1.5
   2,4,5-Trichloro-2,5-cyclohexadiene-1-ol + H2O ⇌ Cl- + 2,5-Dichloro-2,5-cyclohexadiene-1,4-diol + H+  (cytosol)
   Genes: dia:Dtpsy_1592

3. beta-hexachlorocyclohexane halidohydrolase (rxn07484_c), EC 3.8.1.5
   beta-BHC + H2O ⇌ beta-2,3,4,5,6-Pentachlorocyclohexanol + H+ + Cl-  (cytosol)
   Genes: dia:Dtpsy_1592

4. beta-2,3,4,5,6-Pentachlorocyclohexanol halidohydrolase (rxn07485_c), EC 3.8.1.5
   H2O + beta-2,3,4,5,6-Pentachlorocyclohexanol ⇌ beta-2,3,5,6-Tetrachloro-1,4-cyclohexanediol + H+ + Cl-  (cytosol)
   Genes: dia:Dtpsy_1592